Pathway: Peptidoglycan biosynthesis - Haemophilus influenzae PittGG (nontypeable)
KEGG pathway hiq00550
Organism: Haemophilus influenzae PittGG (nontypeable) (Prokaryotes > Bacteria > other Gammaproteobacteria > Haemophilus)
Projected from a reference pathway through KEGG orthologs, so not all of it need apply to this organism.
Only part of this genome's gene assignments is listed here.
Class: Metabolism > Glycan biosynthesis and metabolism

Peptidoglycan is a macromolecule made of long aminosugar strands cross-linked by short peptides. It forms the cell wall in bacteria surrounding the cytoplasmic membrane. The glycan strands are typically comprised of repeating N-acetylglucosamine (GlcNAc) and N-acetylmuramic acid (MurNAc) disaccharides. Each MurNAc is linked to a peptide of three to five amino acid residues. Disaccharide subunits are first assembled on the cytoplasmic side of the bacterial membrane on a polyisoprenoid anchor (lipid I and II). Polymerization of disaccharide subunits by transglycosylases and cross-linking of glycan strands by transpeptidases occur on the other side of the membrane. Bacterial cell wall biosynthesis inhibitors form a major class of antibiotics.

Reactions:
- UDP-N-acetyl-alpha-D-glucosamine => UDP-N-acetyl-3-(1-carboxyvinyl)-D-glucosamine. Phosphoenolpyruvate + UDP-N-acetyl-alpha-D-glucosamine <=> UDP-N-acetyl-3-(1-carboxyvinyl)-D-glucosamine + Orthophosphate (R00660, EC 2.5.1.7). Catalysed by UDP-N-acetylglucosamine 1-carboxyvinyltransferase: CGSHiGG_09045.
- UDP-N-acetylmuramate => UDP-N-acetylmuramoyl-L-alanine. ATP + UDP-N-acetylmuramate + L-Alanine <=> ADP + Orthophosphate + UDP-N-acetylmuramoyl-L-alanine (R03193, EC 6.3.2.8). Catalysed by UDP-N-acetylmuramate--alanine ligase: murC (CGSHiGG_09355).
- UDP-N-acetylmuramoyl-L-alanine => UDP-N-acetylmuramoyl-L-alanyl-D-glutamate. ATP + UDP-N-acetylmuramoyl-L-alanine + D-Glutamate <=> ADP + Orthophosphate + UDP-N-acetylmuramoyl-L-alanyl-D-glutamate (R02783, EC 6.3.2.9). Catalysed by UDP-N-acetylmuramoylalanine--D-glutamate ligase: CGSHiGG_09340.
- UDP-N-acetylmuramoyl-L-alanyl-gamma-D-glutamyl-L-lysine + D-Alanyl-D-alanine => UDPMurNAc(oyl-L-Ala-D-gamma-Glu-L-Lys-D-Ala-D-Ala). ATP + UDP-N-acetylmuramoyl-L-alanyl-gamma-D-glutamyl-L-lysine + D-Alanyl-D-alanine <=> ADP + Orthophosphate + UDPMurNAc(oyl-L-Ala-D-gamma-Glu-L-Lys-D-Ala-D-Ala) (R04573, EC 6.3.2.10). Catalysed by UDP-N-acetylmuramoyl-tripeptide--D-alanyl-D-alanine ligase: murE (CGSHiGG_09330).
- UDPMurNAc(oyl-L-Ala-D-gamma-Glu-L-Lys-D-Ala-D-Ala) + di-trans,poly-cis-Undecaprenyl phosphate => MurAc(oyl-L-Ala-D-gamma-Glu-L-Lys-D-Ala-D-Ala)-diphospho-undecaprenol. UDPMurNAc(oyl-L-Ala-D-gamma-Glu-L-Lys-D-Ala-D-Ala) + di-trans,poly-cis-Undecaprenyl phosphate <=> UMP + MurAc(oyl-L-Ala-D-gamma-Glu-L-Lys-D-Ala-D-Ala)-diphospho-undecaprenol (R05629, EC 2.7.8.13). Catalysed by phospho-N-acetylmuramoyl-pentapeptide-transferase: mraY (CGSHiGG_09335).
- MurAc(oyl-L-Ala-D-gamma-Glu-L-Lys-D-Ala-D-Ala)-diphospho-undecaprenol => Undecaprenyl-diphospho-N-acetylmuramoyl-(N-acetylglucosamine)-L-alanyl-gamma-D-glutamyl-L-lysyl-D-alanyl-D-alanine. MurAc(oyl-L-Ala-D-gamma-Glu-L-Lys-D-Ala-D-Ala)-diphospho-undecaprenol + UDP-N-acetyl-alpha-D-glucosamine <=> Undecaprenyl-diphospho-N-acetylmuramoyl-(N-acetylglucosamine)-L-alanyl-gamma-D-glutamyl-L-lysyl-D-alanyl-D-alanine + UDP (R05662, EC 2.4.1.227). Catalysed by UDP-N-acetylglucosamine--N-acetylmuramyl-(pentapeptide) pyrophosphoryl-undecaprenol N-acetylglucosamine transferase: murG (CGSHiGG_09350).
- UDP-N-acetylmuramoyl-L-alanyl-D-glutamate => UDP-N-acetylmuramoyl-L-alanyl-gamma-D-glutamyl-meso-2,6-diaminopimelate. ATP + UDP-N-acetylmuramoyl-L-alanyl-D-glutamate + meso-2,6-Diaminoheptanedioate <=> ADP + Orthophosphate + UDP-N-acetylmuramoyl-L-alanyl-gamma-D-glutamyl-meso-2,6-diaminopimelate (R02788, EC 6.3.2.13). Catalysed by UDP-N-acetylmuramoyl-L-alanyl-D-glutamate--2,6-diaminopimelate ligase: CGSHiGG_09325.
- UDP-N-acetylmuramoyl-L-alanyl-gamma-D-glutamyl-meso-2,6-diaminopimelate + D-Alanyl-D-alanine => UDP-N-acetylmuramoyl-L-alanyl-D-glutamyl-6-carboxy-L-lysyl-D-alanyl-D-alanine. ATP + UDP-N-acetylmuramoyl-L-alanyl-gamma-D-glutamyl-meso-2,6-diaminopimelate + D-Alanyl-D-alanine <=> ADP + Orthophosphate + UDP-N-acetylmuramoyl-L-alanyl-D-glutamyl-6-carboxy-L-lysyl-D-alanyl-D-alanine (R04617, EC 6.3.2.10). Catalysed by UDP-N-acetylmuramoyl-tripeptide--D-alanyl-D-alanine ligase: murE.
- UDP-N-acetylmuramoyl-L-alanyl-D-glutamyl-6-carboxy-L-lysyl-D-alanyl-D-alanine + di-trans,poly-cis-Undecaprenyl phosphate => Undecaprenyl-diphospho-N-acetylmuramoyl-L-alanyl-D-glutamyl-meso-2,6-diaminopimeloyl-D-alanyl-D-alanine. UDP-N-acetylmuramoyl-L-alanyl-D-glutamyl-6-carboxy-L-lysyl-D-alanyl-D-alanine + di-trans,poly-cis-Undecaprenyl phosphate <=> UMP + Undecaprenyl-diphospho-N-acetylmuramoyl-L-alanyl-D-glutamyl-meso-2,6-diaminopimeloyl-D-alanyl-D-alanine (R05630, EC 2.7.8.13). Catalysed by phospho-N-acetylmuramoyl-pentapeptide-transferase: mraY.
- Undecaprenyl-diphospho-N-acetylmuramoyl-L-alanyl-D-glutamyl-meso-2,6-diaminopimeloyl-D-alanyl-D-alanine => Undecaprenyl-diphospho-N-acetylmuramoyl-(N-acetylglucosamine)-L-alanyl-D-glutamyl-meso-2,6-diaminopimeloyl-D-alanyl-D-alanine. Undecaprenyl-diphospho-N-acetylmuramoyl-L-alanyl-D-glutamyl-meso-2,6-diaminopimeloyl-D-alanyl-D-alanine + UDP-N-acetyl-alpha-D-glucosamine <=> Undecaprenyl-diphospho-N-acetylmuramoyl-(N-acetylglucosamine)-L-alanyl-D-glutamyl-meso-2,6-diaminopimeloyl-D-alanyl-D-alanine + UDP (R05032, EC 2.4.1.227). Catalysed by UDP-N-acetylglucosamine--N-acetylmuramyl-(pentapeptide) pyrophosphoryl-undecaprenol N-acetylglucosamine transferase: murG.
- D-Alanine <=> D-Alanyl-D-alanine. ATP + 2 D-Alanine <=> ADP + Orthophosphate + D-Alanyl-D-alanine (R01150, EC 6.3.2.4). Catalysed by D-alanine-D-alanine ligase: CGSHiGG_09360.

Other genes on the map:
- mraW (CGSHiGG_09320): S-adenosyl-methyltransferase MraW [K03587; EC 3.4.16.4]
- murD (CGSHiGG_09345): peptidoglycan glycosyltransferase [K03588; EC 2.4.99.28]
- mtgA (CGSHiGG_07660): monofunctional biosynthetic peptidoglycan transglycosylase [K03814; EC 2.4.99.28]
- CGSHiGG_05420: penicillin-binding protein 1A [K05366; EC 2.4.99.28, 3.4.16.4]
- CGSHiGG_02655: hypothetical protein [K05515; EC 3.4.16.4]
